Tepidimicrobiaceae_MAG_01_testmultiplegenomes (TheMEMOLab/SalmonMicrobialGenomeAtlas_SMGA): Alanine and aspartate metabolism
Organism: an organism or community that the file does not name
6 reactions and 10 genes.

1. Alanine Racemase (ALAR), EC 5.1.1.1
   L-alanine <-> D-alanine  (cytosol)
   Genes: Tepidimicrobiaceae_MAG_01__testmultiplegenomes.RAST.CDS.745 or Tepidimicrobiaceae_MAG_01__testmultiplegenomes.RAST.CDS.205

2. D-alanine--D-alanine ligase (EC 6.3.2.4) (ALAALA)
   2 D-alanine + ATP -> ADP + D-Alanyl-D-alanine + H+ + phosphate  (cytosol)
   Genes: Tepidimicrobiaceae_MAG_01__testmultiplegenomes.RAST.CDS.780 or Tepidimicrobiaceae_MAG_01__testmultiplegenomes.RAST.CDS.1128

3. aspartase racemase (ASPR), EC 5.1.1.13
   D-aspartate <-> L-aspartate  (cytosol)
   Genes: Tepidimicrobiaceae_MAG_01__testmultiplegenomes.RAST.CDS.205

4. asparagine synthetase (ASNS2), EC 6.3.1.1, 6.3.5.4
   L-aspartate + ATP + Ammonium -> AMP + L-asparagine + H+ + Diphosphate  (cytosol)
   Genes: Tepidimicrobiaceae_MAG_01__testmultiplegenomes.RAST.CDS.307

5. L-Asparagine Amidohydrolase / Cyanoamino Acid Metabolism / Nitrogen Metabolism Ec:3.5.1.1 Ec:3.5.1.38 (r0127)
   L-asparagine + H2O -> L-aspartate + Ammonium  (cytosol)
   Genes: Tepidimicrobiaceae_MAG_01__testmultiplegenomes.RAST.CDS.545

6. Aspartate Transaminase (ASPTA), EC 2.6.1.1
   2-Oxoglutarate + L-aspartate <-> L-glutamate + Oxaloacetate  (cytosol)
   Genes: Tepidimicrobiaceae_MAG_01__testmultiplegenomes.RAST.CDS.1112 or Tepidimicrobiaceae_MAG_01__testmultiplegenomes.RAST.CDS.21 or (Tepidimicrobiaceae_MAG_01__testmultiplegenomes.RAST.CDS.1410 or Tepidimicrobiaceae_MAG_01__testmultiplegenomes.RAST.CDS.1900)

Genes: Tepidimicrobiaceae_MAG_01__testmultiplegenomes.RAST.CDS.780, Tepidimicrobiaceae_MAG_01__testmultiplegenomes.RAST.CDS.1128, Tepidimicrobiaceae_MAG_01__testmultiplegenomes.RAST.CDS.745, Tepidimicrobiaceae_MAG_01__testmultiplegenomes.RAST.CDS.205, Tepidimicrobiaceae_MAG_01__testmultiplegenomes.RAST.CDS.307, Tepidimicrobiaceae_MAG_01__testmultiplegenomes.RAST.CDS.1112, Tepidimicrobiaceae_MAG_01__testmultiplegenomes.RAST.CDS.21, Tepidimicrobiaceae_MAG_01__testmultiplegenomes.RAST.CDS.1410, Tepidimicrobiaceae_MAG_01__testmultiplegenomes.RAST.CDS.1900, Tepidimicrobiaceae_MAG_01__testmultiplegenomes.RAST.CDS.545